iMM904_NADcorrected_1127_FTHFLm_YPD (tlawrence3/Tasmanian-Devil): NAD Biosynthesis
Organism: Saccharomyces cerevisiae S288C
9 reactions and 8 genes.

1. NAD kinase (NADK), EC 2.7.1.23
   ATP + Nicotinamide adenine dinucleotide => ADP + H + Nicotinamide adenine dinucleotide phosphate  (cytoplasm)
   Genes: UTR1 [YJR049C] or YEF1 [YEL041W] or POS5 [YPL188W]

2. NAD kinase mitochondrial (NADKm), EC 2.7.1.23
   ATP + Nicotinamide adenine dinucleotide => ADP + H + Nicotinamide adenine dinucleotide phosphate  (mitochondrion)
   Genes: YEF1 [YEL041W] or UTR1 [YJR049C] or POS5 [YPL188W]

3. NADP phosphatase (NADPPPS), EC 3.1.3.-, 3.1.3.1, 3.1.3.2
   H2O + Nicotinamide adenine dinucleotide phosphate => Nicotinamide adenine dinucleotide + Phosphate  (cytoplasm)

4. NADP phosphatase (NADPPPSm), EC 3.1.3.-, 3.1.3.1, 3.1.3.2
   H2O + Nicotinamide adenine dinucleotide phosphate => Nicotinamide adenine dinucleotide + Phosphate  (mitochondrion)

5. NAPRTase (NAPRT), EC 2.4.2.11
   H + Nicotinate + 5 Phospho alpha D ribose 1 diphosphate => Nicotinate D ribonucleotide + Diphosphate  (cytoplasm)
   Genes: NPT1 [YOR209C]

6. nicotinate nucleotide adenylyltransferase (NNAT)
   ATP + H + Nicotinate D ribonucleotide => Deamino_NAD + Diphosphate  (cytoplasm)
   Genes: NMA1 [YLR328W] or NMA2 [YGR010W]

7. NAD synthase nh3 (NADS1), EC 6.3.1.5, 6.3.5.1
   ATP + Deamino_NAD + Ammonium => AMP + H + Nicotinamide adenine dinucleotide + Diphosphate  (cytoplasm)
   Genes: QNS1 [YHR074W]

8. nicotinamide nucleotide adenylyltransferase (NMNAT), EC 2.7.7.1, 2.7.7.18
   ATP + H + NMN => Nicotinamide adenine dinucleotide + Diphosphate  (cytoplasm)
   Genes: NMA1 [YLR328W] or NMA2 [YGR010W]

9. nicotinate nucleotide diphosphorylase carboxylating (NNDPR), EC 2.4.2.19
   2 H + 5 Phospho alpha D ribose 1 diphosphate + Quinolinate => CO2 + Nicotinate D ribonucleotide + Diphosphate  (cytoplasm)
   Genes: BNA6 [YFR047C]